SRR9205626.asm1 (Gibbons-Lab/2021_microbiome_course_data): PHAs Metabolism
Organism: an organism or community that the file does not name
95 reactions and 3 genes.
The model file names no subsystems; reactions are grouped by the subsystem or pathway that their identifiers have in BiGG, VMH, KEGG or MetaCyc, so a group may be only a fragment of its pathway.

reaction | equation | compartment | EC | gene rule | PMID
3 Hydroxyacyl ACPCoA Transacylase | (R)-3-Hydroxyoctanoyl-[acyl-carrier protein] + CoA <-> Acyl carrier protein + (R)-Hydroxyoctanoyl-CoA | cytosol | - | - | -
3 hydroxyacyl Coa dehydratase   3R  3 hydroxyoctanoyl CoA | (R)-Hydroxyoctanoyl-CoA <-> H2O + Trans-Oct-2-enoyl-CoA | cytosol | - | k141_34_64 | -
R hydroxy acyl CoA thioesterase  C80 | (R)-Hydroxyoctanoyl-CoA + H2O -> 3 hydroxyoctanoic acid + CoA + H+ | cytosol | - | - | -
R 3 Hydroxyacid Acyl CoA Synthetase  C80 | 3 hydroxyoctanoic acid + ATP + CoA -> (R)-Hydroxyoctanoyl-CoA + AMP + Diphosphate | cytosol | - | k141_66_58 | -
3R  3 Hydroxyacyl CoANADP oxidoreductase | 3-Oxooctanoyl-CoA + H+ + NADPH <-> (R)-Hydroxyoctanoyl-CoA + NADP+ | cytosol | 1.1.1.36 | k141_96_131 | -
R 3 Hydroxyacid Acyl CoA Synthetase  C40 | ATP + (R)-3-Hydroxybutanoate + CoA -> (R)-3-Hydroxybutyryl-CoA + AMP + Diphosphate | cytosol | - | k141_66_58 | -
3R  3 Hydroxyacyl CoANADP oxidoreductase | 3-Oxodecanoyl-CoA + H+ + NADPH <-> (R)-Hydroxydecanoyl-CoA + NADP+ | cytosol | 1.1.1.36 | k141_96_131 | -
3 hydroxyacyl Coa dehydratase   3R  3 hydroxydecanoyl CoA | (R)-Hydroxydecanoyl-CoA <-> Trans-Dec-2-enoyl-CoA + H2O | cytosol | - | k141_34_64 | -
R hydroxy acyl CoA thioesterase  C100 | (R)-Hydroxydecanoyl-CoA + H2O -> 3 hydroxydecanoic acid + CoA + H+ | cytosol | - | - | -
R 3 Hydroxyacid Acyl CoA Synthetase  C100 | 3 hydroxydecanoic acid + ATP + CoA -> (R)-Hydroxydecanoyl-CoA + AMP + Diphosphate | cytosol | - | k141_66_58 | -
3R  3 Hydroxyacyl CoANADP oxidoreductase | 3 oxo 4Z decenoyl CoA + H+ + NADPH <-> 3 Hydroxy 4Z decenoyl CoA + NADP+ | cytosol | - | k141_96_131 | -
3 hydroxyacyl Coa dehydratase   R  3 hydroxy  4Z  decenyl CoA | 3 Hydroxy 4Z decenoyl CoA <-> 2 trans 4 cis decadienoyl CoA + H2O | cytosol | - | k141_34_64 | -
R hydroxy phenyl acyl CoA thioesterase  C101 | 3 Hydroxy 4Z decenoyl CoA + H2O -> 3 Hydroxy 4Z decenic acid + CoA + H+ | cytosol | - | - | -
R 3 Hydroxyacid Acyl CoA Synthetase  C101 | 3 Hydroxy 4Z decenic acid + ATP + CoA -> 3 Hydroxy 4Z decenoyl CoA + AMP + Diphosphate | cytosol | - | k141_66_58 | -
R  Hydroxyacyl CoANADP oxidoreductase | 3-Oxododecanoyl-CoA + H+ + NADPH <-> (R)-3-Hydroxydodecanoyl-CoA + NADP+ | cytosol | - | k141_96_131 | -
3 hydroxyacyl Coa dehydratase   3R  3 hydroxydodecanoyl CoA | (R)-3-Hydroxydodecanoyl-CoA <-> Trans-Dodec-2-enoyl-CoA + H2O | cytosol | - | k141_34_64 | -
R hydroxy acyl CoA thioesterase  C120 | (R)-3-Hydroxydodecanoyl-CoA + H2O -> 3 Hydroxydodecanoic acid + CoA + H+ | cytosol | - | - | -
R 3 Hydroxyacid Acyl CoA Synthetase  C120 | 3 Hydroxydodecanoic acid + ATP + CoA -> (R)-3-Hydroxydodecanoyl-CoA + AMP + Diphosphate | cytosol | - | k141_66_58 | -
R  Hydroxyacyl CoANADP oxidoreductase | 3 oxo 5Z dodedecenyl CoA + H+ + NADPH <-> (R)-Hydroxydodecanoyl-5-en-CoA + NADP+ | cytosol | - | k141_96_131 | -
3 hydroxyacyl Coa dehydratase   3R  3 hydroxy  5Z  dodedecenyl CoA | (R)-Hydroxydodecanoyl-5-en-CoA <-> Trans cis dodedeca 2 5 dienoyl CoA + H2O | cytosol | - | k141_34_64 | -
R hydroxy acyl CoA thioesterase  C121 | (R)-Hydroxydodecanoyl-5-en-CoA + H2O -> 3 Hydroxydodecanoic 5 en acid + CoA + H+ | cytosol | - | - | -
R 3 Hydroxyacid Acyl CoA Synthetase  C121 | 3 Hydroxydodecanoic 5 en acid + ATP + CoA -> (R)-Hydroxydodecanoyl-5-en-CoA + AMP + Diphosphate | cytosol | - | k141_66_58 | -
R  Hydroxyacyl CoANADP oxidoreductase | 3 oxo 6Z dodedecenyl CoA + H+ + NADPH <-> 3 hydroxy 6Z dodedecenyl CoA + NADP+ | cytosol | - | k141_96_131 | -
3 hydroxyacyl Coa dehydratase   R  3 hydroxy  6Z  dodedecenyl CoA | 3 hydroxy 6Z dodedecenyl CoA <-> Trans cis dodedec 2 6 dienoyl CoA + H2O | cytosol | - | k141_34_64 | -
R hydroxy acyl CoA thioesterase  C121d6 | 3 hydroxy 6Z dodedecenyl CoA + H2O -> 3 Hydroxydodecanoic 6 en acid + CoA + H+ | cytosol | - | - | -
R 3 Hydroxyacid Acyl CoA Synthetase  C121d6 | 3 Hydroxydodecanoic 6 en acid + ATP + CoA -> 3 hydroxy 6Z dodedecenyl CoA + AMP + Diphosphate | cytosol | - | k141_66_58 | -
3R  3 Hydroxyacyl CoANADP oxidoreductase | 3-Oxotetradecanoyl-CoA + H+ + NADPH <-> (R)-3-hydroxytetradecanoyl-coa + NADP+ | cytosol | 1.1.1.36 | k141_96_131 | -
3 hydroxyacyl Coa dehydratase   3R  3 hydroxytetradecanoyl CoA | (R)-3-hydroxytetradecanoyl-coa <-> H2O + Trans-Tetradec-2-enoyl-CoA | cytosol | - | k141_34_64 | -
R hydroxy acyl CoA thioesterase  C140 | (R)-3-hydroxytetradecanoyl-coa + H2O -> 3 Hydroxytetradecanoic acid + CoA + H+ | cytosol | - | - | -
R 3 Hydroxyacid Acyl CoA Synthetase  C140 | 3 Hydroxytetradecanoic acid + ATP + CoA -> (R)-3-hydroxytetradecanoyl-coa + AMP + Diphosphate | cytosol | - | k141_66_58 | -
R  Hydroxyacyl CoANADP oxidoreductase | 3 oxo 5Z tetradecenyl CoA + H+ + NADPH <-> 3 hydroxy 5Z tetradecenyl CoA + NADP+ | cytosol | - | k141_96_131 | -
3 hydroxyacyl Coa dehydratase   3R  3 hydroxy  5Z  tetradecenyl CoA | 3 hydroxy 5Z tetradecenyl CoA <-> H2O + Trans cis tetradeca 2 5 dienoyl CoA | cytosol | - | k141_34_64 | -
R hydroxy acyl CoA thioesterase  C141 | 3 hydroxy 5Z tetradecenyl CoA + H2O -> 3 hydroxy 5Z tetradecenic acid + CoA + H+ | cytosol | - | - | -
R 3 Hydroxyacid Acyl CoA Synthetase  C141 | 3 hydroxy 5Z tetradecenic acid + ATP + CoA -> 3 hydroxy 5Z tetradecenyl CoA + AMP + Diphosphate | cytosol | - | k141_66_58 | -
R  Hydroxyacyl CoANADP oxidoreductase | 3 oxo 7Z tetradecenyl CoA + H+ + NADPH <-> (R)-3-hydroxy-cis-myristol-7-eoyl-CoA + NADP+ | cytosol | - | k141_96_131 | -
3 hydroxyacyl Coa dehydratase   3R  3 hydroxy  7Z  tetradecenyl CoA | (R)-3-hydroxy-cis-myristol-7-eoyl-CoA <-> H2O + Trans cis tetradeca 2 7 dienoyl CoA | cytosol | - | k141_34_64 | -
R hydroxy acyl CoA thioesterase  C141 | (R)-3-hydroxy-cis-myristol-7-eoyl-CoA + H2O -> 3 hydroxy cis myristol 7 en + CoA + H+ | cytosol | - | - | -
R 3 Hydroxyacid Acyl CoA Synthetase  C141 | 3 hydroxy cis myristol 7 en + ATP + CoA -> (R)-3-hydroxy-cis-myristol-7-eoyl-CoA + AMP + Diphosphate | cytosol | - | k141_66_58 | -
R  Hydroxyacyl CoANADP oxidoreductase | 3 oxo 5Z 8Z tetradec dienyl CoA + H+ + NADPH <-> 3 hydroxy 5Z 8Z tetradecedienyl CoA + NADP+ | cytosol | - | k141_96_131 | -
3 hydroxyacyl Coa dehydratase   3R  3 hydroxy 5Z 8Z  tetradecedienyl CoA | 3 hydroxy 5Z 8Z tetradecedienyl CoA <-> H2O + Trans cis cis tetradec 2 5 8 trienoyl CoA | cytosol | - | k141_34_64 | -
R hydroxy acyl CoA thioesterase  C142 | 3 hydroxy 5Z 8Z tetradecedienyl CoA + H2O -> 3 hydroxy 5Z 8Z tetradecedienic acid + CoA + H+ | cytosol | - | - | -
R 3 Hydroxyacid Acyl CoA Synthetase  C142 | 3 hydroxy 5Z 8Z tetradecedienic acid + ATP + CoA -> 3 hydroxy 5Z 8Z tetradecedienyl CoA + AMP + Diphosphate | cytosol | - | k141_66_58 | -
3R  3 Hydroxyacyl CoANADP oxidoreductase | 3-Oxohexanoyl-CoA + H+ + NADPH <-> (R)-Hydroxyhexanoyl-CoA + NADP+ | cytosol | 1.1.1.36 | k141_96_131 | -
3 hydroxyacyl Coa dehydratase   3R  3 hydroxyhexanoyl CoA | (R)-Hydroxyhexanoyl-CoA <-> H2O + Trans-Hex-2-enoyl-CoA | cytosol | - | k141_34_64 | -
R hydroxy acyl CoA thioesterase  C60 | (R)-Hydroxyhexanoyl-CoA + H2O -> 3 hydroxyhexanoic acid + CoA + H+ | cytosol | - | - | -
R 3 Hydroxyacid Acyl CoA Synthetase  C60 | 3 hydroxyhexanoic acid + ATP + CoA -> (R)-Hydroxyhexanoyl-CoA + AMP + Diphosphate | cytosol | - | k141_66_58 | -
3R  3 Hydroxyacyl CoANADP oxidoreductase | 3 oxoheptanoyl CoA + H+ + NADPH <-> 3 Hydroxyheptanoyl CoA + NADP+ | cytosol | - | k141_96_131 | -
3 hydroxyacyl Coa dehydratase   3R  3 hydroxyheptanoyl CoA | 3 Hydroxyheptanoyl CoA <-> H2O + Hep 2 enoyl CoA | cytosol | - | k141_34_64 | -
R hydroxy acyl CoA thioesterase  C70 | 3 Hydroxyheptanoyl CoA + H2O -> 3 hydroxyheptanoic acid + CoA + H+ | cytosol | - | - | -
R 3 Hydroxyacid Acyl CoA Synthetase  C70 | 3 hydroxyheptanoic acid + ATP + CoA -> 3 Hydroxyheptanoyl CoA + AMP + Diphosphate | cytosol | - | k141_66_58 | -
3R  3 Hydroxyacyl CoANADP oxidoreductase | 3 Oxononanoyl CoA + H+ + NADPH <-> 3 Hydroxynonanoyl CoA + NADP+ | cytosol | - | k141_96_131 | -
3 hydroxyacyl Coa dehydratase   3R  3 hydroxynonanoyl CoA | 3 Hydroxynonanoyl CoA <-> H2O + Nona 2 enoyl CoA | cytosol | - | k141_34_64 | -
R hydroxy acyl CoA thioesterase  C90 | 3 Hydroxynonanoyl CoA + H2O -> 3 hydroxynonanoic acid + CoA + H+ | cytosol | - | - | -
R 3 Hydroxyacid Acyl CoA Synthetase  C90 | 3 hydroxynonanoic acid + ATP + CoA -> 3 Hydroxynonanoyl CoA + AMP + Diphosphate | cytosol | - | k141_66_58 | -
R  Hydroxyacyl CoANADP oxidoreductase | 3 Oxophenyldecanoyl CoA + H+ + NADPH <-> 3 Hydroxyphenyldecanoyl CoA + NADP+ | cytosol | - | k141_96_131 | -
3 hydroxyacyl Coa dehydratase   3R  3 hydroxyphenyldecanoyl CoA | 3 Hydroxyphenyldecanoyl CoA <-> H2O + Phenyl deca 2 enoyl CoA | cytosol | - | k141_34_64 | -
R hydroxy phenyl acyl CoA thioesterase  Phenyl C100 | 3 Hydroxyphenyldecanoyl CoA + H2O -> 3 Hydroxy 10 phenyldecanoic acid + CoA + H+ | cytosol | - | - | -
R 3 Hydroxyacid Acyl CoA Synthetase  Phenyl C100 | 3 Hydroxy 10 phenyldecanoic acid + ATP + CoA -> 3 Hydroxyphenyldecanoyl CoA + AMP + Diphosphate | cytosol | - | k141_66_58 | -
R  Hydroxyacyl CoANADP oxidoreductase | 3 Oxophenylbutanoyl CoA + H+ + NADPH <-> 3 Hydroxyphenylbutanoyl CoA + NADP+ | cytosol | - | k141_96_131 | -
3 hydroxyacyl Coa dehydratase   3R  3 hydroxyphenylbutanoyl CoA | 3 Hydroxyphenylbutanoyl CoA <-> H2O + 4 Phenyl but 2 enoyl CoA | cytosol | - | k141_34_64 | -
R hydroxy phenyl acyl CoA thioesterase  Phenyl C40 | 3 Hydroxyphenylbutanoyl CoA + H2O -> 3 Hydroxyphenylbutanoic acid + CoA + H+ | cytosol | - | - | -
R 3 Hydroxyacid Acyl CoA Synthetase  Phenyl C40 | 3 Hydroxyphenylbutanoic acid + ATP + CoA -> 3 Hydroxyphenylbutanoyl CoA + AMP + Diphosphate | cytosol | - | k141_66_58 | -
R  Hydroxyacyl CoANADP oxidoreductase | 3 Oxophenylpentanoyl CoA + H+ + NADPH <-> 3 Hydroxyphenylpentanoyl CoA + NADP+ | cytosol | - | k141_96_131 | -
3 hydroxyacyl Coa dehydratase   3R  3 hydroxyphenylpentanoyl CoA | 3 Hydroxyphenylpentanoyl CoA <-> H2O + Phenyl pent 2 enoyl CoA | cytosol | - | k141_34_64 | -
R hydroxy phenyl acyl CoA thioesterase  Phenyl C50 | 3 Hydroxyphenylpentanoyl CoA + H2O -> 3 Hydroxy 5 phenylpentanoic acic + CoA + H+ | cytosol | - | - | -
R 3 Hydroxyacid Acyl CoA Synthetase  Phenyl C50 | 3 Hydroxy 5 phenylpentanoic acic + ATP + CoA -> 3 Hydroxyphenylpentanoyl CoA + AMP + Diphosphate | cytosol | - | k141_66_58 | -
R  Hydroxyacyl CoANADP oxidoreductase | 3 Oxophenylhexanoyl CoA + H+ + NADPH <-> 3 Hydroxyphenylhexanoyl CoA + NADP+ | cytosol | - | k141_96_131 | -
3 hydroxyacyl Coa dehydratase   3R  3 hydroxyphenylhexanoyl CoA | 3 Hydroxyphenylhexanoyl CoA <-> H2O + Phenyl hexa 2 enoyl CoA | cytosol | - | k141_34_64 | -
R hydroxy phenyl acyl CoA thioesterase  Phenyl C60 | 3 Hydroxyphenylhexanoyl CoA + H2O -> 3 Hydroxy 6 phenylhexanoic acid + CoA + H+ | cytosol | - | - | -
R 3 Hydroxyacid Acyl CoA Synthetase  Phenyl C60 | 3 Hydroxy 6 phenylhexanoic acid + ATP + CoA -> 3 Hydroxyphenylhexanoyl CoA + AMP + Diphosphate | cytosol | - | k141_66_58 | -
R  Hydroxyacyl CoANADP oxidoreductase | 3 Oxophenylheptanoyl CoA + H+ + NADPH <-> 3 Hydroxyphenylheptanoyl CoA + NADP+ | cytosol | - | k141_96_131 | -
3 hydroxyacyl Coa dehydratase   3R  3 hydroxyphenylheptanoyl CoA | 3 Hydroxyphenylheptanoyl CoA <-> H2O + Phenyl hepta 2 enoyl CoA | cytosol | - | k141_34_64 | -
R hydroxy phenyl acyl CoA thioesterase  Phenyl C70 | 3 Hydroxyphenylheptanoyl CoA + H2O -> 3 Hydroxy 7 phenylheptanoic acid + CoA + H+ | cytosol | - | - | -
R 3 Hydroxyacid Acyl CoA Synthetase  Phenyl C70 | 3 Hydroxy 7 phenylheptanoic acid + ATP + CoA -> 3 Hydroxyphenylheptanoyl CoA + AMP + Diphosphate | cytosol | - | k141_66_58 | -
R  Hydroxyacyl CoANADP oxidoreductase | 3 Oxophenyloctanoyl CoA + H+ + NADPH <-> 3 Hydroxyphenyloctanoyl CoA + NADP+ | cytosol | - | k141_96_131 | -
3 hydroxyacyl Coa dehydratase   3R  3 hydroxyphenyloctanoyl CoA | 3 Hydroxyphenyloctanoyl CoA <-> H2O + Phenyl octa 2 enoyl CoA | cytosol | - | k141_34_64 | -
R hydroxy phenyl acyl CoA thioesterase  Phenyl C80 | 3 Hydroxyphenyloctanoyl CoA + H2O -> 3 Hydroxy 8 phenyloctanoic acid + CoA + H+ | cytosol | - | - | -
R 3 Hydroxyacid Acyl CoA Synthetase  Phenyl C80 | 3 Hydroxy 8 phenyloctanoic acid + ATP + CoA -> 3 Hydroxyphenyloctanoyl CoA + AMP + Diphosphate | cytosol | - | k141_66_58 | -
R  Hydroxyacyl CoANADP oxidoreductase | 3 Oxophenylnonanoyl CoA + H+ + NADPH <-> 3 Hydroxyphenylnonanoyl CoA + NADP+ | cytosol | - | k141_96_131 | -
3 hydroxyacyl Coa dehydratase   3R  3 hydroxyphenylnonanoyl CoA | 3 Hydroxyphenylnonanoyl CoA <-> H2O + Phenyl nona 2 enoyl CoA | cytosol | - | k141_34_64 | -
R hydroxy phenyl acyl CoA thioesterase  Phenyl C90 | 3 Hydroxyphenylnonanoyl CoA + H2O -> 3 Hydroxy 9 phenylnonanoic acid + CoA + H+ | cytosol | - | - | -
R 3 Hydroxyacid Acyl CoA Synthetase  Phenyl C90 | 3 Hydroxy 9 phenylnonanoic acid + ATP + CoA -> 3 Hydroxyphenylnonanoyl CoA + AMP + Diphosphate | cytosol | - | k141_66_58 | -
R  Hydroxyacyl CoANADP oxidoreductase | 3 Oxo 6 acetylthiohexanoyl CoA + H+ + NADPH <-> 3 Hydroxy 6 acetylthiohexanoyl CoA + NADP+ | cytosol | - | k141_96_131 | -
3 hydroxyacyl Coa dehydratase   3R  3 hydroxy 6 acetylthiohexanoyl CoA | 3 Hydroxy 6 acetylthiohexanoyl CoA <-> 6 acetylthiohex 2 enoyl CoA + H2O | cytosol | - | k141_34_64 | -
R hydroxy acetylthio acyl CoA thioesterase  Acetylthio C60 | 3 Hydroxy 6 acetylthiohexanoyl CoA + H2O -> 3 Hydroxy 6acetylthiohexanoic acid + CoA + H+ | cytosol | - | - | -
R 3 Hydroxyacid Acyl CoA Synthetase  Acetylthio C60 | 3 Hydroxy 6acetylthiohexanoic acid + ATP + CoA -> 3 Hydroxy 6 acetylthiohexanoyl CoA + AMP + Diphosphate | cytosol | - | k141_66_58 | -
R 3 Hydroxyacid Acyl CoA Synthetase  C160 | 3 Hydroxyhexadecanoic acid + ATP + CoA -> 3 Hydroxyhexadecanoyl CoA + AMP + Diphosphate | cytosol | - | k141_66_58 | -
3 hydroxyacyl Coa dehydratase   3R  3 hydroxyhexadecanoyl CoA | 3 Hydroxyhexadecanoyl CoA <-> H2O + Trans-Hexadec-2-enoyl-CoA | cytosol | - | k141_34_64 | -
R hydroxy acyl CoA thioesterase  C160 | 3 Hydroxyhexadecanoyl CoA + H2O -> 3 Hydroxyhexadecanoic acid + CoA + H+ | cytosol | - | - | -
R 3 Hydroxyacid Acyl CoA Synthetase  C50 | 3 Hydroxypentanoic acid + ATP + CoA -> 3 Hydroxpypentoyl CoA + AMP + Diphosphate | cytosol | - | k141_66_58 | -
3 hydroxyacyl Coa dehydratase   3R  3 hydroxypentanoyl CoA | 3 Hydroxpypentoyl CoA <-> H2O + Pent-2-enoyl-CoA | cytosol | - | k141_34_64 | -
R hydroxy acyl CoA thioesterase  C50 | 3 Hydroxpypentoyl CoA + H2O -> 3 Hydroxypentanoic acid + CoA + H+ | cytosol | - | - | -
R 3 Hydroxyacid Acyl CoA Synthetase  Acetylthio C40 | 3 Hydroxy 4 acetylthiobutanoic acid + ATP + CoA -> 3 Hydroxy 4 acetylthiobutanyl CoA + AMP + Diphosphate | cytosol | - | k141_66_58 | -
3 hydroxyacyl Coa dehydratase   3R  3 hydroxy 4 acetylthiobutanoyl CoA | 3 Hydroxy 4 acetylthiobutanyl CoA <-> 4 acetylthiobut 2 enoyl CoA + H2O | cytosol | - | k141_34_64 | -
R hydroxy acetylthio acyl CoA thioesterase  Acetylthio C40 | 3 Hydroxy 4 acetylthiobutanyl CoA + H2O -> 3 Hydroxy 4 acetylthiobutanoic acid + CoA + H+ | cytosol | - | - | -